One subsystem of SRR9275015.asm1 (Gibbons-Lab/2021_microbiome_course_data), a genome-scale metabolic model of an organism or community that the file does not name: 6 reactions and 5 genes.
The model file names no subsystems; reactions are grouped by the subsystem or pathway that their identifiers have in BiGG, VMH, KEGG or MetaCyc, so a group may be only a fragment of its pathway.

1. A6PAG
   ATP + D-Galactose → ADP + D-Galactose 6-phosphate + H+  (cytosol)
   Genes: k141_54_41

2. A6PAG2
   ATP + Beta D-Galactose → ADP + D-Galactose 6-phosphate + H+  (cytosol)
   Genes: k141_54_41

3. ABFPT2
   ATP + Beta-D-fructose → ADP + D-Fructose 6-phosphate + H+  (cytosol)

4. D Fructose 1 phosphate D glyceraldehyde 3 phosphate lyase, EC 4.1.2.13
   D-Fructose 1-phosphate ⇌ Dihydroxyacetone phosphate + D-Glyceraldehyde  (cytosol)
   Genes: k141_66_124

5. Mannose 1 phosphate guanylyltransferase, EC 2.7.7.13
   GTP + H+ + D-Mannose 1-phosphate → GDP-D-mannose + Diphosphate  (cytosol)
   Genes: k141_51_70 or k141_74_69

6. D sorbitol dehydrogenase  D fructose producing, EC 1.1.1.14, 1.1.1.15
   NAD+ + D-Sorbitol → D-Fructose + H+ + NADH  (cytosol)
   Genes: k141_79_6

Subsystem: Fructose and mannose metabolism